glycaerobicNH4 (SBRG/MetPath): Exchange and demand reactions
Organism: Escherichia coli str. K-12 substr. MG1655
323 reactions.

Boundary reactions, extracellular space, leaves the system: (R)-Propane-1,2-diol; (S)-Propane-1,2-diol; 1,4-alpha-D-glucan; 1,5-Diaminopentane; 2',3'-Cyclic AMP; 2',3'-Cyclic CMP; 2',3'-Cyclic GMP; 2',3'-Cyclic UMP; 2,3-diaminopropionate; Meso-2,6-Diaminoheptanedioate; 2-Dehydro-3-deoxy-D-gluconate; 3,4-Dihydroxyphenylacetaldehyde; 3'-AMP; 3'-cmp; 3'-GMP; 3-hydroxycinnamic acid; 3-Hydroxypropanoate; 3-(3-hydroxy-phenyl)propionate; 3'-UMP; 4-Aminobutanoate; 4-Hydroxyphenylacetaldehyde; 5-Dehydro-D-gluconate; 5-Methylthio-D-ribose; L-alanine-D-glutamate; L-alanine-D-glutamate-meso-2,6-diaminoheptanedioate; L-alanine-D-glutamate-meso-2,6-diaminoheptanedioate-D-alanine; L-alanine-L-glutamate; Acetate; Acetoacetate; Acetaldehyde; N-Acetyl-D-galactosamine; N-Acetyl-D-galactosamine 1-phosphate; N-Acetyl-D-glucosamine; N-Acetyl-D-glucosamine 1-phosphate; N-Acetyl-D-mannosamine; N-Acetylmuramate; N-Acetylneuraminate; 4-Amino-4-deoxy-L-arabinose modified core oligosaccharide lipid A; O-Acetyl-L-serine; Adenine; Adenosine; Adenosylcobalamin; Silver; Agmatine; 2-Oxoglutarate; Beta-Alanine; D-Alanine; L-Alanine; D-Alanyl-D-alanine; D-Allose; Allantoin; AMP; N-Acetyl-D-glucosamine(anhydrous)N-Acetylmuramic acid; L-Arabinose; Arbutin; Aerobactin minus Fe3; Aerobactin; L-Arginine; L-Ascorbate; L-Asparagine; Arsenite; L-Aspartate; Biotin; Butyrate (n-C4:0); Butanesulfonate; Cobinamide; Cadmium; Cys-Gly; Choline; N,N'-diacetylchitobiose; Citrate; Chloramphenicol; CMP; Core oligosaccharide lipid A; Core oligosaccharide lipid A diphosphate; Coprogen; Coprogen unloaded (no Fe(III)); L-Carnitine; D-Carnitine; Cytosine; Cu+; Hydrogen cyanide; Cyanate; D-Cysteine; L-Cysteine; Cytidine; Deoxyadenosine; DAMP; Decanoate (n-C10:0); DCMP; Deoxycytidine; Dodecanoate (n-C12:0); DGMP; Deoxyguanosine; Dihydroxyacetone; DIMP; Deoxyinosine; Dimethyl sulfide; Dimethyl sulfoxide; Dopamine; Doxorubicin; DTMP; DUMP; Deoxyuridine; (enterobacterial common antigen)x4 core oligosaccharide lipid A; Phosphoethanolamine KDO(2)-lipid (A); Enterochelin; Ethanolamine; Ethanesulfonate; Ethanol; D-Fructose 6-phosphate; Formaldehyde; Fe(III)dicitrate; Ferric 2,3-dihydroxybenzoylserine; Fe(III)hydroxamate; Fe(III)hydoxamate, unloaded; Ferrichrome; Ferrichrome minus Fe(III); Fe-enterobactin; Ferroxamine; Ferroxamine minus Fe(3); Formate; D-Fructose; Fructoselysine; D-Fructuronate; L-Fucose; Fumarate; Fusidic acid; D-Glucose 1-phosphate; Sn-Glycero-3-phosphocholine; Sn-Glycero-3-phosphoethanolamine; Glycerophosphoglycerol; Sn-Glycero-3-phospho-1-inositol; Glycerophosphoserine; D-Glucose 6-phosphate; D-Galactose; Beta D-Galactose; Alpha-D-Galactose 1-phosphate; D-Galactarate; D-Galactonate; L-Galactonate; Galactitol; D-Galacturonate; D-Glucosamine; D-Glucosamine 6-phosphate; Gamma-butyrobetaine; GDP; D-Gluconate; D-Glucarate; D-Glucuronate.

Boundary reactions, extracellular space, leaves the system: D-Glucuronate 1-phosphate; L-Glutamine; L-Glutamate; Glycine; D-Glyceraldehyde; Glycine betaine; (R)-Glycerate; Glycerol 2-phosphate; Glycerol 3-phosphate; Glycolate; GMP; Guanosine; Oxidized glutathione; Reduced glutathione; GTP; Guanine; H2; Hydrogen peroxide; Hydrogen sulfide; Hepta-acylated core oligosaccharide lipid A (E. coli); Hepta-acylated KDO(2)-lipid (A); Hexadecanoate (n-C16:0); Hexadecenoate (n-C16:1); Hg2+; L-Histidine; L-Homoserine; Hexanoate (n-C6:0); Hypoxanthine; L-Idonate; L-Isoleucine; IMP; Indole; Myo-Inositol; Inosine; Isethionic acid; KDO(2)-lipid IV(A); D-Lactate; L-Lactate; Lactose; L-Leucine; KDO(2)-lipid (A); Cold adapted KDO(2)-lipid (A); Lipoate; L-Lysine; L-Lyxose; D-Malate; L-Malate; Maltose; Maltohexaose; Maltopentaose; Maltotriose; Maltotetraose; D-Mannose; D-Mannose 6-phosphate; 2(alpha-D-Mannosyl)-D-glycerate; Melibiose; Methanol; D-Methionine; L-Methionine; L-methionine-R-sulfoxide; L-Methionine Sulfoxide; Minocycline; Myo-Inositol hexakisphosphate; S-Methyl-L-methionine; D-Mannitol; Methanesulfonate; Nitrous oxide; Nicotinate; NMN; Nitric oxide; Nitrite; Nitrate; Novobiocin; (O16 antigen)x4 core oligosaccharide lipid A; Superoxide anion; Octadecanoate (n-C18:0); Octadecenoate (n-C18:1); Octanoate (n-C8:0); Ornithine; Orotate; Phenylacetaldehyde; Phenethylamine; L-Phenylalanine; Protoheme; (R)-Pantothenate; Propionate (n-C3:0); Propanal; Phenylpropanoate; Phosphonate; L-Proline; L-Prolinylglycine; Psicoselysine; O-Phospho-L-serine; Putrescine; Pyridoxamine; Pyridoxal; Pyridoxine; Pyruvate; Quinate; Alpha-D-Ribose 5-phosphate; Rifampin; D-Ribose; L-Rhamnose; D-Sorbitol; D-Serine; L-Serine; Shikimate; Sulfur dioxide; Sulfite; Spermidine; Succinate; Sucrose; Sulfoacetate; D-tartrate; L-tartrate; Taurine; Thiocyanate; Thiamin; L-Threonine; L-Threonine O-3-phosphate; Thymine; Thymidine; Trimethylamine; Trimethylamine N-oxide; Trehalose; L-Tryptophan; Thiosulfate; Tetradecanoate (n-C14:0); Tetradecenoate (n-C14:1); Tetracycline; Tyramine; L-Tyrosine; Phosphotyrosine; UDP-N-acetyl-D-glucosamine; UDP-N-acetyl-D-galactosamine; UDPglucose; UDPgalactose; UDP-D-glucuronate; UMP; Uracil; Urea; Uridine; L-Valine; Xanthine; Xanthosine 5'-phosphate; Xanthosine; D-Xylose; L-Xylulose.

Boundary reactions, extracellular space, both ways: Calcium; Cob(I)alamin; Chloride; CO2; Co2+; Cu2+; Fe2+; Fe3+; Glycerol; H+; H2O; Potassium; Magnesium; Mn2+; Molybdate; Sodium; Ammonium; Nickel; O2; Phosphate; Selenate; Selenite; Sulfate; Tungstate; Zinc.